Sulfur relay system - Rhodococcus sp. DK17
KEGG pathway rhdk04122
Organism: Rhodococcus sp. DK17 (Prokaryotes > Bacteria > Actinomycetota > Rhodococcus)
Derived from the reference map by orthology, which does not show that the pathway is active here.
Only part of this genome's gene assignments is listed here.
Class: Genetic Information Processing > Folding, sorting and degradation

Genes
thiS (PST05_11130): sulfur carrier protein [K03154]
thiS (PST05_36965): sulfur carrier protein [K03154]
moaA (PST05_32800): GTP 3',8-cyclase [K03639; EC 4.1.99.22]
moeZ (PST05_32455): sulfur-carrier protein adenylyltransferase/sulfurtransferase [K21147; EC 2.7.7.80, 2.7.7.-, 2.8.1.11, 2.8.1.-]
